Path2Models BMID000000142161: Lipopolysaccharide biosynthesis
Organism: Enterobacter cloacae subsp. cloacae NCTC 9394
13 reactions and 12 genes.
The model assigns no subsystems; reactions are grouped by the KEGG pathway of their KEGG reaction, so a group may be only a fragment of its pathway. Arrows are two-way because the pipeline did not curate directions.

- H(+) + lipid IVA(4-) + ADP <-> lipid A disaccharide + ATP in the intracellular. ATP:2,3,2',3'-tetrakis(3-hydroxytetradecanoyl)-D-glucosaminyl-beta-D-1,6-glucosaminyl-alpha-phosphate 4-O'-phosphotransferase (EC 2.7.1.130), encoded by ENC_17680.
- H(+) + lipid A disaccharide + UDP <-> UDP-2,3-bis(3-hydroxytetradecanoyl)-D-glucosamine(2-) + lipid X(2-) in the intracellular. UDP-2,3-bis(3-hydroxytetradecanoyl)glucosamine:2,3-bis-(3-hydroxytetradecanoyl)-alpha-D-glucosaminyl-1-phosphate 2,3-bis(3-hydroxytetradecanoyl)-glucosaminyltransferase (EC 2.4.1.182), encoded by ENC_47050.
- UDP-2,3-bis(3-hydroxytetradecanoyl)-D-glucosamine(2-) + holo-[acyl-carrier protein] <-> (3R)-3-Hydroxytetradecanoyl-[acyl-carrier protein] + UDP-3-O-[(3R)-3-hydroxytetradecanoyl]-D-glucosamine(1-) in the intracellular. (3R)-3-hydroxymyristoyl-[acyl-carrier protein]:UDP-3-O-[(3R)-3-hydroxymyristoyl]-alpha-D-glucosamine N-acetyltransferase (EC 2.3.1.191), encoded by ENC_47020.
- H2O + UDP-3-O-[(3R)-3-hydroxytetradecanoyl]-N-acetyl-alpha-D-glucosamine <-> UDP-3-O-[(3R)-3-hydroxytetradecanoyl]-D-glucosamine(1-) + acetate in the intracellular. UDP-3-O-[(3R)-3-hydroxymyristoyl]-N-acetylglucosamine amidohydrolase (EC 3.5.1.108), encoded by ENC_46080.
- sedoheptulose 7-phosphate(2-) <-> D-glycero-beta-D-manno-heptose 7-phosphate in the intracellular. D-glycero-beta-D-manno-heptose-7-phosphate aldose-ketose-isomerase (EC 5.3.1.28), encoded by ENC_24690.
- H(+) + D-glycero-beta-D-manno-heptose 1,7-bisphosphate + ADP <-> D-glycero-beta-D-manno-heptose 7-phosphate + ATP in the intracellular. ATP:D-glycero-beta-D-manno-heptose 7-phosphate 1-phosphotransferase (EC 2.7.1.167), encoded by ENC_32900.
- H(+) + D-glycero-beta-D-manno-heptose 1-phosphate + ATP <-> diphosphate(3-) + ADP-D-glycero-D-manno-heptose(2-) in the intracellular. ATP:D-glycero-beta-D-manno-heptose 1-phosphate adenylyltransferase (EC 2.7.7.70), encoded by ENC_32900.
- ADP-D-glycero-D-manno-heptose(2-) <-> ADP-L-glycero-beta-D-manno-heptose in the intracellular. ADP-D-glycero-D-manno-heptose 6-epimerase (EC 5.1.3.20), encoded by ENC_02380.
- H(+) + diphosphate(3-) + CMP-3-deoxy-D-manno-octulosonate <-> CTP(3-) + 3-deoxy-D-manno-octulosonate in the intracellular. CTP:3-deoxy-D-manno-octulosonate cytidylyltransferase (EC 2.7.7.38), encoded by ENC_17650.
- phosphate + 3-deoxy-D-manno-octulosonate <-> 8-phosphonato-3-deoxy-D-manno-oct-2-ulosonate(3-) + H2O in the intracellular. 3-Deoxy-D-manno-octulosonate-8-phosphate 8-phosphohydrolase (EC 3.1.3.45), encoded by ENC_34350.
- holo-[acyl-carrier protein] + Kdo2-lipid A(6-) <-> (KDO)2-(lauroyl)-lipid IVA + myristoyl-[acyl-carrier protein] in the intracellular. R05075 (EC 2.3.1.-), encoded by ENC_06400.
- (KDO)2-(lauroyl)-lipid IVA + holo-[acyl-carrier protein] <-> a dodecanoyl-[acp] + (KDO)2-lipid IVA in the intracellular. R05146 (EC 2.3.1.-), encoded by ENC_09650 or ENC_15870.
- sedoheptulose 7-phosphate(2-) <-> D-glycero-alpha-D-manno-heptose 7-phosphate in the intracellular. D-glycero-alpha-D-manno-heptose 7-phosphate aldose-ketose-isomerase (EC 5.3.1.28), encoded by ENC_24690.

Genes: ENC_17650, ENC_34350, ENC_17680, ENC_47050, ENC_24690, ENC_32900, ENC_09650, ENC_15870, ENC_06400, ENC_02380, ENC_47020, ENC_46080